One subsystem of 699037.5.PATRIC.KEGGprot.bhi (csbl/cdifficile_diet_interactions), a genome-scale metabolic model of an organism or community that the file does not name: 27 reactions and 42 genes.
The model file names no subsystems; reactions are grouped by the subsystem or pathway that their identifiers have in BiGG, VMH, KEGG or MetaCyc, so a group may be only a fragment of its pathway.
Identifiers like cdf:CD630_21640 are KEGG genes, often of other species, which seem to stand in for this genome's matching genes.

1. 3-Mercaptolactate:NAD+ oxidoreductase, EC 1.1.1.27
   3-Mercaptolactate + NAD ⇌ Mercaptopyruvate + NADH + H+  (cytosol)
   Genes: cdf:CD630_21640

2. 3-Mercaptopyruvate:cyanide sulfurtransferase, EC 2.8.1.2
   Sulfite + Mercaptopyruvate ⇌ Pyruvate + H2S2O3  (cytosol)
   Genes: cdf:CD630_15350

3. L-Cystine L-Cysteine-Lyase (Deaminating), EC 4.4.1.1, 4.4.1.8
   L-Cystine + H2O ⇌ Thiocysteine + NH3 + Pyruvate  (cytosol)
   Genes: cdc:CD196_1806 or cdf:CD630_26960 or fmo:C4N19_07470 or cdf:CD630_34410 or cdf:CD630_24840 or fpe:Ferpe_0257 or cdf:CD630_27330

4. Beta-cystathionase, EC 4.4.1.8
   (2R)-2-azaniumyl-4-{[(2R)-2-azaniumyl-2-carboxylatoethyl]sulfanyl}butanoate + H2O → NH3 + Pyruvate + Homocysteine  (cytosol)
   Genes: cdc:CD196_1806 or cdf:CD630_26960 or fmo:C4N19_07470 or cdf:CD630_34410 or cdf:CD630_24840 or fpe:Ferpe_0257 or cdf:CD630_27330

5. 5-Methyltetrahydrofolate:L-homocysteine S-methyltransferase, EC 2.1.1.13
   5-Methyltetrahydrofolate + Homocysteine ⇌ L-Methionine + Tetrahydrofolate  (cytosol)
   Genes: cdf:CD630_35960 or eel:EUBELI_01383

6. 2-keto-4-methylthiobutyrate transamination, EC 2.6.1.5, 2.6.1.57
   4-methylthio 2-oxobutyrate + L-Glutamate ⇌ 2-Oxoglutarate + L-Methionine  (cytosol)
   Genes: mdv:C5Q96_00430 or cdf:CD630_23820

7. L-Cysteate:2-oxoglutarate aminotransferase, EC 2.6.1.1
   L-Cysteate + 2-Oxoglutarate ⇌ 3-Sulfopyruvate + L-Glutamate  (cytosol)
   Genes: cdf:CD630_01070 or pdc:CDIF630_03092 or cdf:CD630_13390

8. 3-Sulfino-L-Alanine:2-Oxoglutarate Aminotransferase, EC 2.6.1.1
   3-Sulfinoalanine + 2-Oxoglutarate ⇌ 3-Sulfinopyruvate + L-Glutamate  (cytosol)
   Genes: cdf:CD630_01070 or pdc:CDIF630_03092 or cdf:CD630_13390

9. L-Methionine methanethiol-lyase (deaminating), EC 4.4.1.11
   H2O + L-Methionine → MTTL + NH3 + 2-Oxobutyrate  (cytosol)
   Genes: cdf:CD630_35770 or cbi:CLJ_B0032

10. Methionine Adenosyltransferase, EC 2.5.1.6
   H2O + ATP + L-Methionine → Phosphate + PPi + S-Adenosyl-L-methionine + H+  (cytosol)
   Genes: cdf:CD630_01300

11. DNA (cytosine-5-)-methyltransferase, EC 2.1.1.37
   S-Adenosyl-L-methionine + DNA cytosine ⇌ S-Adenosyl-homocysteine + DNA 5-methylcytosine + H+  (cytosol)
   Genes: kan:IMCC3317_00230 or dsw:QR90_05065 or rto:RTO_14860 or aarg:Aargi30884_20100 or cdf:CD630_09270 or este:HNV03_03790

12. ADENOSYLHOMOCYSTEINASE-RXN, EC 3.3.1.1
   H2O + S-Adenosyl-homocysteine ⇌ Homocysteine + Adenosine  (cytosol)
   Genes: prg:RB151_009590

13. S-Adenosyl-L-homocysteine homocysteinylribohydrolase, EC 3.2.2.9
   H2O + S-Adenosyl-homocysteine ⇌ S-Ribosylhomocysteine + Adenine  (cytosol)
   Genes: rob:CK5_10360 or cdf:CD630_26110

14. S-Methyl-5'-Thioadenosine:Phosphate S-Methyl-5-Thio-Alpha-D-Ribosyl-Transferase, EC 2.4.2.28
   methylthioribose-1-phosphate + Adenine → 5-Methylthioadenosine + Phosphate  (cytosol)
   Genes: thef:E1B22_09150

15. 5'-methylthioadenosine nucleosidase, EC 3.2.2.16, 3.2.2.9
   H2O + 5-Methylthioadenosine ⇌ 5-Methylthio-D-ribose + Adenine  (cytosol)
   Genes: rob:CK5_10360 or cdf:CD630_26110

16. Putrescine Aminopropyltransferase, EC 2.5.1.16
   Putrescine + S-Adenosylmethioninamine ⇌ Spermidine + H+ + 5-Methylthioadenosine  (cytosol)
   Genes: cdf:CD630_08900

17. S-Adenosylmethioninamine:Spermidine 3-Aminopropyltransferase, EC 2.5.1.16, 2.5.1.22
   Spermine + H+ + 5-Methylthioadenosine ⇌ Spermidine + S-Adenosylmethioninamine  (cytosol)
   Genes: cdf:CD630_08900

18. S-(5-deoxy-D-ribos-5-yl)-L-homocysteine homocysteine-lyase[(4S)-4,5-dihydroxypentan-2,3-dione-forming], EC 4.4.1.21
   S-Ribosylhomocysteine → N-(3-Oxododecanoyl)homoserine lactone + Homocysteine  (cytosol)
   Genes: cdf:CD630_35980

19. Adenosylmethionine Decarboxylase, EC 4.1.1.50
   S-Adenosyl-L-methionine + H+ → S-Adenosylmethioninamine + CO2  (cytosol)
   Genes: cdf:CD630_08890

20. Serine Acetyltransferase, EC 2.3.1.30
   L-Serine + Acetyl-CoA ⇌ CoA + O-Acetyl-L-serine  (cytosol)
   Genes: bsym:CIT39_05030 or cdf:CD630_15950

21. Cysteine Synthase, EC 2.5.1.47, 2.5.1.65
   H2S + O-Acetyl-L-serine → Acetate + L-Cysteine  (cytosol)
   Genes: pfla:Pflav_073950 or cdf:CD630_15940 or cdf:CD630_16650

22. L-Cysteine Hydrogen-Sulfide-Lyase (Deaminating; Pyruvate-Forming), EC 4.1.99.1, 4.4.1.1, 4.4.1.28
   H2O + L-Cysteine → NH3 + Pyruvate + H+ + H2S  (cytosol)
   Genes: cdc:CD196_1806 or cdf:CD630_26960 or fmo:C4N19_07470 or cdf:CD630_34410 or mvu:Metvu_0638 or cdf:CD630_24840 or fpe:Ferpe_0257 or cdf:CD630_27330

23. O-Acetyl-L-Homoserine:Hydrogen Sulfide S-(3-Amino-3-Carboxypropyl)Transferase, EC 2.5.1.49, 4.2.99.10
   H2S + O-Acetyl-L-homoserine → Homocysteine + Acetate  (cytosol)
   Genes: cdf:CD630_18250

24. Homoserine O-Succinyltransferase, EC 2.3.1.46
   Succinyl-CoA + L-Homoserine → O-Succinyl-L-homoserine + CoA  (cytosol)
   Genes: cdf:CD630_18260

25. Acetyl-CoA:L-homoserine O-acetyltransferase, EC 2.3.1.31
   Acetyl-CoA + L-Homoserine → CoA + O-Acetyl-L-homoserine  (cytosol)
   Genes: cdf:CD630_18260

26. L-Serine hydro-lyase (deaminating), EC 4.3.1.17
   L-Serine ⇌ Dehydroalanine + H2O  (cytosol)
   Genes: cdf:CD630_32220

27. 3-Sulfino-L-alanine 4-carboxy-lyase, EC 4.1.1.12
   3-Sulfinoalanine + H+ ⇌ Sulfur dioxide + L-Alanine  (cytosol)
   Genes: dor:Desor_4048

Subsystem: Cysteine and methionine metabolism